A KEGG organism pathway
Organism: Rhizobium sp. SL42 (Prokaryotes > Bacteria > Alphaproteobacteria > Rhizobium)
Genes are placed on KEGG's reference pathway by orthology. The organism may not use every step.
Only part of this genome's gene assignments is listed here.

Reactions
- Uracil <=> 5,6-Dihydrouracil. 5,6-Dihydrouracil + NAD+ <=> Uracil + NADH + H+ (R00977, EC 1.3.1.1). Catalysed by dihydropyrimidine dehydrogenase (NAD+) subunit PreA: preA (IM739_16505).
- Thymine <=> (R)-5,6-Dihydrothymine. (R)-5,6-Dihydrothymine + NAD+ <=> Thymine + NADH + H+ (R11026, EC 1.3.1.1). Catalysed by dihydropyrimidine dehydrogenase (NAD+) subunit PreA: preA.
- L-Glutamine => Carbamoyl phosphate. 2 ATP + L-Glutamine + HCO3- + H2O <=> 2 ADP + Orthophosphate + L-Glutamate + Carbamoyl phosphate (R00575, EC 6.3.5.5). Catalysed by carbamoyl-phosphate synthase large subunit: carB (IM739_15455); carbamoyl-phosphate synthase small subunit: carA (IM739_15405).
- Carbamoyl phosphate => N-Carbamoyl-L-aspartate. Carbamoyl phosphate + L-Aspartate <=> Orthophosphate + N-Carbamoyl-L-aspartate (R01397, EC 2.1.3.2). Catalysed by aspartate carbamoyltransferase catalytic subunit: IM739_10445.
- Orotate + 5-Phospho-alpha-D-ribose 1-diphosphate <=> Orotidine 5'-phosphate. Orotidine 5'-phosphate + Diphosphate <=> Orotate + 5-Phospho-alpha-D-ribose 1-diphosphate (R01870, EC 2.4.2.10). Catalysed by orotate phosphoribosyltransferase: IM739_05245.
- Orotidine 5'-phosphate => UMP. Orotidine 5'-phosphate <=> UMP + CO2 (R00965, EC 4.1.1.23). Catalysed by orotidine-5'-phosphate decarboxylase: pyrF (IM739_04455).
- dUTP => dUMP. dUTP + H2O <=> dUMP + Diphosphate (R02100, EC 3.6.1.23). Catalysed by dUTP diphosphatase: dut (IM739_04720).
- Uracil => (Z)-3-Ureidoacrylate peracid. Uracil + Reduced FMN + Oxygen <=> (Z)-3-Ureidoacrylate peracid + FMN (R09936, EC 1.14.99.46). Catalysed by pyrimidine oxygenase: rutA (IM739_13580).
- (Z)-3-Ureidoacrylate peracid => (Z)-3-Peroxyaminoacrylate. (Z)-3-Ureidoacrylate peracid + H2O <=> (Z)-3-Peroxyaminoacrylate + Carbamate (R09947, EC 3.5.1.110). Catalysed by ureidoacrylate peracid hydrolase: rutB (IM739_13585).
- dTTP => dTMP. dTTP + H2O <=> dTMP + Diphosphate (R11323, EC 3.6.1.9). Catalysed by nucleoside triphosphate diphosphatase: mazG (IM739_12325).
- Ureidoacrylate => Aminoacrylate + Carbamate. Ureidoacrylate + H2O <=> Aminoacrylate + Carbamate (R09980, EC 3.5.1.110). Catalysed by ureidoacrylate peracid hydrolase: rutB.
- UTP => UMP. UTP + H2O <=> UMP + Diphosphate (R00662, EC 3.6.1.9). Catalysed by nucleoside triphosphate diphosphatase: mazG.
- CTP => CMP. CTP + H2O <=> CMP + Diphosphate (R00515, EC 3.6.1.9). Catalysed by nucleoside triphosphate diphosphatase: mazG.

This pathway is Pyrimidine metabolism - Rhizobium sp. SL42.
KEGG pathway rhiu00240
Class: Metabolism > Nucleotide metabolism
